One subsystem of output_orthofinder_from_CFT073 (PaulineGHG/aucomana), a genome-scale metabolic model of an organism or community that the file does not name: 3 reactions and 3 genes.

reaction | equation | compartment | EC | gene rule | PMID
Phosphoheptose isomerase | D-sedoheptulose 7-phosphate -> D-glycero-D-manno-heptose 7-phosphate | cytosol | - | UTI89_C0262 | -
ADP-heptose synthase | H+ + D-glycero-β-D-manno-heptose 1-phosphate + ATP -> ADP-D-glycero-β-D-manno-heptose + diphosphate | cytosol | - | UTI89_C3488 | -
ADP-L-glycero-D-manno-heptose-6-epimerase | ADP-D-glycero-β-D-manno-heptose -> ADP-L-glycero-β-D-manno-heptose | cytosol | - | UTI89_C4164 | -

Subsystem: ADP-L-glycero-beta-D-manno-heptose biosynthesis